Glycerophospholipid Metabolism in an organism or community that the file does not name (part 1 of 2)
Subsystem of iECP_1309 (pascalaldo/bigg_models_data), a genome-scale metabolic model of an organism or community that the file does not name. It holds 246 reactions and 24 genes.

reaction | equation | compartment | EC | gene rule | PMID
acyl-(acyl carrier protein):phosphate acyltransferase (C12:0) | Dodecanoyl-ACP (n-C12:0ACP) + H+ + Phosphate => Dodecanoly-phosphate (n-C12:0) + acyl carrier protein | cytosol | - | ECP_1086 and ECP_1082 | -
acyl-phosphate:glycerol-3-phosphate acyltransferase (C12:0) | Glycerol 3-phosphate + Dodecanoly-phosphate (n-C12:0) => 1-dodecanoyl-sn-glycerol 3-phosphate + H+ + Phosphate | cytosol | - | ECP_3149 | -
1-tetradecanoyl-sn-glycerol 3-phosphate O-acyltransferase (n-C12:0) | Dodecanoyl-ACP (n-C12:0ACP) + 1-dodecanoyl-sn-glycerol 3-phosphate => 1,2-didodecanoyl-sn-glycerol 3-phosphate + acyl carrier protein | cytosol | 2.3.1.51 | ECP_3107 | -
CDP-diacylglycerol synthetase (n-C12:0) | CTP + H+ + 1,2-didodecanoyl-sn-glycerol 3-phosphate => Diphosphate + CDP-1,2-didodecanoylglycerol | cytosol | 2.7.7.41 | ECP_0183 | -
CDP-Diacylglycerol pyrophostatase (n-C12:0) | H2O + CDP-1,2-didodecanoylglycerol => 2 H+ + CMP + 1,2-didodecanoyl-sn-glycerol 3-phosphate | cytosol | 3.6.1.26 | ECP_4127 | -
Phosphatidate phosphatase (n-C12:0) | H2O + 1,2-didodecanoyl-sn-glycerol 3-phosphate => 1,2-Diacyl-sn-glycerol (didodecanoyl, n-C12:0) + Phosphate | cytosol | - | ECP_1331 | -
diacylglycerol kinase (n-C12:0) | ATP + 1,2-Diacyl-sn-glycerol (didodecanoyl, n-C12:0) => 1,2-didodecanoyl-sn-glycerol 3-phosphate + H+ + ADP | cytosol | - | ECP_4260 | -
Phosphatidylglycerol synthase (n-C12:0) | Glycerol 3-phosphate + CDP-1,2-didodecanoylglycerol => Phosphatidylglycerophosphate (didodecanoyl, n-C12:0) + H+ + CMP | cytosol | 2.7.8.5 | ECP_1852 | -
phosphatidylglycerol phosphate phosphatase (n-C14:0) | H2O + Phosphatidylglycerophosphate (didodecanoyl, n-C12:0) => Phosphatidylglycerol (didodecanoyl, n-C12:0) + Phosphate | cytosol | 3.1.3.27 | ECP_1331 or ECP_0477 | -
Lysophospholipase L2 (acyltransferase, 2-acyl-glycerophosphoethanolamine, n-C12:0) | Phosphatidylglycerol (didodecanoyl, n-C12:0) + 2-Acyl-sn-glycero-3-phosphoethanolamine (n-C12:0) => sn-Glycero-3-phosphoethanolamine + acyl phosphatidylglycerol (n-C12:0) | cytosol | - | ECP_4019 | -
Glycerophosphodiester phosphodiesterase (Glycerophosphoethanolamine) | H2O + sn-Glycero-3-phosphoethanolamine => Glycerol 3-phosphate + Ethanolamine + H+ | cytosol | 3.1.4.2, 3.1.4.46 | ECP_3542 | -
acyl-phosphate:glycerol-3-phosphate acyltransferase (C14:0) | Glycerol 3-phosphate + Tetradecanoyl-phosphate (n-C14:0) => 1-tetradecanoyl-sn-glycerol 3-phosphate + H+ + Phosphate | cytosol | - | ECP_3149 | -
1-tetradecanoyl-sn-glycerol 3-phosphate O-acyltransferase (n-C14:0) | 1-tetradecanoyl-sn-glycerol 3-phosphate + Myristoyl-ACP (n-C14:0ACP) => 1,2-ditetradecanoyl-sn-glycerol 3-phosphate + acyl carrier protein | cytosol | 2.3.1.51 | ECP_3107 | -
CDP-diacylglycerol synthetase (n-C14:0) | CTP + H+ + 1,2-ditetradecanoyl-sn-glycerol 3-phosphate => CDP-1,2-ditetradecanoylglycerol + Diphosphate | cytosol | 2.7.7.41 | ECP_0183 | -
CDP-Diacylglycerol pyrophostatase (n-C14:0) | H2O + CDP-1,2-ditetradecanoylglycerol => 2 H+ + CMP + 1,2-ditetradecanoyl-sn-glycerol 3-phosphate | cytosol | 3.6.1.26 | ECP_4127 | -
Phosphatidate phosphatase (n-C14:0) | H2O + 1,2-ditetradecanoyl-sn-glycerol 3-phosphate => Phosphate + 1,2-Diacyl-sn-glycerol (ditetradecanoyl, n-C14:0) | cytosol | - | ECP_1331 | -
diacylglycerol kinase (n-C14:0) | ATP + 1,2-Diacyl-sn-glycerol (ditetradecanoyl, n-C14:0) => H+ + 1,2-ditetradecanoyl-sn-glycerol 3-phosphate + ADP | cytosol | - | ECP_4260 | -
Phosphatidylglycerol synthase (n-C14:0) | Glycerol 3-phosphate + CDP-1,2-ditetradecanoylglycerol => Phosphatidylglycerophosphate (ditetradecanoyl, n-C14:0) + H+ + CMP | cytosol | - | ECP_1852 | -
phosphatidylglycerol phosphate phosphatase (n-C14:0) | H2O + Phosphatidylglycerophosphate (ditetradecanoyl, n-C14:0) => Phosphatidylglycerol (ditetradecanoyl, n-C14:0) + Phosphate | cytosol | - | ECP_1331 or ECP_0477 | -
Lysophospholipase L2 (acyltransferase, 2-acyl-glycerophosphoethanolamine, n-C14:0) | Phosphatidylglycerol (ditetradecanoyl, n-C14:0) + 2-Acyl-sn-glycero-3-phosphoethanolamine (n-C14:0) => sn-Glycero-3-phosphoethanolamine + acyl phosphatidylglycerol (n-C14:0) | cytosol | - | ECP_4019 | -
Lysophospholipase L2 (acyltransferase, 2-acyl-glycerophosphoglycerol, n-C14:0) | 2-Acyl-sn-glycero-3-phosphoglycerol (n-C14:0) + Phosphatidylglycerol (ditetradecanoyl, n-C14:0) => acyl phosphatidylglycerol (n-C14:0) + Glycerophosphoglycerol | cytosol | - | ECP_4019 | -
Glycerophosphodiester phosphodiesterase (Glycerophosphoglycerol) | H2O + Glycerophosphoglycerol => Glycerol 3-phosphate + Glycerol + H+ | cytosol | 3.1.4.46 | ECP_3542 | -
acyl-phosphate:glycerol-3-phosphate acyltransferase (C14:1) | Tetradecanoyl-phosphate (n-C14:1) + Glycerol 3-phosphate => H+ + 1-tetradec-7-enoyl-sn-glycerol 3-phosphate + Phosphate | cytosol | - | ECP_3149 | -
1-tetradec-7-enoyl-sn-glycerol 3-phosphate O-acyltransferase (n-C14:1) | cis-tetradec-7-enoyl-[acyl-carrier protein] (n-C14:1) + 1-tetradec-7-enoyl-sn-glycerol 3-phosphate => 1,2-ditetradec-7-enoyl-sn-glycerol 3-phosphate + acyl carrier protein | cytosol | 2.3.1.51 | ECP_3107 | -
CDP-diacylglycerol synthetase (n-C14:1) | CTP + 1,2-ditetradec-7-enoyl-sn-glycerol 3-phosphate + H+ => CDP-1,2-ditetradec-7-enoylglycerol + Diphosphate | cytosol | 2.7.7.41 | ECP_0183 | -
CDP-Diacylglycerol pyrophostatase (n-C14:1) | H2O + CDP-1,2-ditetradec-7-enoylglycerol => 1,2-ditetradec-7-enoyl-sn-glycerol 3-phosphate + 2 H+ + CMP | cytosol | 3.6.1.26 | ECP_4127 | -
Phosphatidate phosphatase (n-C14:1) | H2O + 1,2-ditetradec-7-enoyl-sn-glycerol 3-phosphate => 1,2-Diacyl-sn-glycerol (ditetradec-7-enoyl, n-C14:1) + Phosphate | cytosol | - | ECP_1331 | -
diacylglycerol kinase (n-C14:1) | ATP + 1,2-Diacyl-sn-glycerol (ditetradec-7-enoyl, n-C14:1) => H+ + 1,2-ditetradec-7-enoyl-sn-glycerol 3-phosphate + ADP | cytosol | - | ECP_4260 | -
Phosphatidylglycerol synthase (n-C14:1) | Glycerol 3-phosphate + CDP-1,2-ditetradec-7-enoylglycerol => H+ + CMP + Phosphatidylglycerophosphate (ditetradec-7-enoyl, n-C14:1) | cytosol | - | ECP_1852 | -
phosphatidylglycerol phosphate phosphatase (n-C14:1) | H2O + Phosphatidylglycerophosphate (ditetradec-7-enoyl, n-C14:1) => Phosphatidylglycerol (ditetradec-7-enoyl, n-C14:1) + Phosphate | cytosol | - | ECP_1331 or ECP_0477 | -
Lysophospholipase L2 (acyltransferase, 2-acyl-glycerophosphoethanolamine, n-C14:1) | Phosphatidylglycerol (ditetradec-7-enoyl, n-C14:1) + 2-Acyl-sn-glycero-3-phosphoethanolamine (n-C14:1) => acyl phosphatidylglycerol (n-C14:1) + sn-Glycero-3-phosphoethanolamine | cytosol | - | ECP_4019 | -
Lysophospholipase L2 (acyltransferase, 2-acyl-glycerophosphoglycerol, n-C14:1) | Phosphatidylglycerol (ditetradec-7-enoyl, n-C14:1) + 2-Acyl-sn-glycero-3-phosphoglycerol (n-C14:1) => acyl phosphatidylglycerol (n-C14:1) + Glycerophosphoglycerol | cytosol | - | ECP_4019 | -
Phosphatidylserine syntase (n-C14:1) | CDP-1,2-ditetradec-7-enoylglycerol + L-Serine => H+ + CMP + phosphatidylserine (ditetradec-7-enoyl, n-C14:1) | cytosol | - | ECP_2587 | -
Phosphatidylserine decarboxylase (n-C14:1) | H+ + phosphatidylserine (ditetradec-7-enoyl, n-C14:1) => phosphatidylethanolamine (ditetradec-7-enoyl, n-C14:1) + CO2 | cytosol | - | ECP_4404 | -
acyl-phosphate:glycerol-3-phosphate acyltransferase (C16:0) | Hexadecanoyl-phosphate (n-C16:0) + Glycerol 3-phosphate => 1-hexadecanoyl-sn-glycerol 3-phosphate + H+ + Phosphate | cytosol | - | ECP_3149 | -
1-hexadecanoyl-sn-glycerol 3-phosphate O-acyltransferase (n-C16:0) | 1-hexadecanoyl-sn-glycerol 3-phosphate + Palmitoyl-ACP (n-C16:0ACP) => acyl carrier protein + 1,2-dihexadecanoyl-sn-glycerol 3-phosphate | cytosol | 2.3.1.51 | ECP_3107 | -
CDP-diacylglycerol synthetase (n-C16:0) | CTP + H+ + 1,2-dihexadecanoyl-sn-glycerol 3-phosphate => CDP-1,2-dihexadecanoylglycerol + Diphosphate | cytosol | 2.7.7.41 | ECP_0183 | -
CDP-Diacylglycerol pyrophostatase (n-C16:0) | H2O + CDP-1,2-dihexadecanoylglycerol => 2 H+ + CMP + 1,2-dihexadecanoyl-sn-glycerol 3-phosphate | cytosol | 3.6.1.26 | ECP_4127 | -
Phosphatidate phosphatase (n-C16:0) | H2O + 1,2-dihexadecanoyl-sn-glycerol 3-phosphate => 1,2-Diacyl-sn-glycerol (dihexadecanoyl, n-C16:0) + Phosphate | cytosol | 3.1.3.4 | ECP_1331 | -
diacylglycerol kinase (n-C16:0) | 1,2-Diacyl-sn-glycerol (dihexadecanoyl, n-C16:0) + ATP => H+ + ADP + 1,2-dihexadecanoyl-sn-glycerol 3-phosphate | cytosol | 2.7.1.107 | ECP_4260 | -
Phosphatidylglycerol synthase (n-C16:0) | Glycerol 3-phosphate + CDP-1,2-dihexadecanoylglycerol => H+ + Phosphatidylglycerophosphate (dihexadecanoyl, n-C16:0) + CMP | cytosol | 2.7.8.5 | ECP_1852 | -
phosphatidylglycerol phosphate phosphatase (n-C16:0) | H2O + Phosphatidylglycerophosphate (dihexadecanoyl, n-C16:0) => Phosphatidylglycerol (dihexadecanoyl, n-C16:0) + Phosphate | cytosol | 3.1.3.27 | ECP_0477 or ECP_1331 | -
Lysophospholipase L2 (acyltransferase, 2-acyl-glycerophosphoethanolamine, n-C16:0) | 2-Acyl-sn-glycero-3-phosphoethanolamine (n-C16:0) + Phosphatidylglycerol (dihexadecanoyl, n-C16:0) => sn-Glycero-3-phosphoethanolamine + acyl phosphatidylglycerol (n-C16:0) | cytosol | - | ECP_4019 | -
Lysophospholipase L2 (acyltransferase, 2-acyl-glycerophosphoglycerol, n-C16:0) | 2-Acyl-sn-glycero-3-phosphoglycerol (n-C16:0) + Phosphatidylglycerol (dihexadecanoyl, n-C16:0) => Glycerophosphoglycerol + acyl phosphatidylglycerol (n-C16:0) | cytosol | - | ECP_4019 | -
Phosphatidylserine syntase (n-C16:0) | CDP-1,2-dihexadecanoylglycerol + L-Serine => phosphatidylserine (dihexadecanoyl, n-C16:0) + H+ + CMP | cytosol | 2.7.8.8 | ECP_2587 | -
Phosphatidylserine decarboxylase (n-C16:0) | phosphatidylserine (dihexadecanoyl, n-C16:0) + H+ => CO2 + phosphatidylethanolamine (dihexadecanoyl, n-C16:0) | cytosol | 4.1.1.65 | ECP_4404 | -
acyl-phosphate:glycerol-3-phosphate acyltransferase (C16:1) | Glycerol 3-phosphate + Hexadecanoyl-phosphate (n-C16:1) => H+ + 1-hexadec-9-enoyl-sn-glycerol 3-phosphate + Phosphate | cytosol | - | ECP_3149 | -
1-hexadec-7-enoyl-sn-glycerol 3-phosphate O-acyltransferase (n-C16:1) | cis-hexadec-9-enoyl-[acyl-carrier protein] (n-C16:1) + 1-hexadec-9-enoyl-sn-glycerol 3-phosphate => 1,2-dihexadec-9-enoyl-sn-glycerol 3-phosphate + acyl carrier protein | cytosol | 2.3.1.51 | ECP_3107 | -
CDP-diacylglycerol synthetase (n-C16:1) | CTP + H+ + 1,2-dihexadec-9-enoyl-sn-glycerol 3-phosphate => CDP-1,2-dihexadec-9-enoylglycerol + Diphosphate | cytosol | 2.7.7.41 | ECP_0183 | -
CDP-Diacylglycerol pyrophostatase (n-C16:1) | H2O + CDP-1,2-dihexadec-9-enoylglycerol => 2 H+ + 1,2-dihexadec-9-enoyl-sn-glycerol 3-phosphate + CMP | cytosol | 3.6.1.26 | ECP_4127 | -
Phosphatidate phosphatase (n-C16:1) | H2O + 1,2-dihexadec-9-enoyl-sn-glycerol 3-phosphate => 1,2-Diacyl-sn-glycerol (dihexadec-9-enoyl, n-C16:1) + Phosphate | cytosol | - | ECP_1331 | -
diacylglycerol kinase (n-C16:1) | ATP + 1,2-Diacyl-sn-glycerol (dihexadec-9-enoyl, n-C16:1) => H+ + ADP + 1,2-dihexadec-9-enoyl-sn-glycerol 3-phosphate | cytosol | - | ECP_4260 | -
Phosphatidylglycerol synthase (n-C16:1) | CDP-1,2-dihexadec-9-enoylglycerol + Glycerol 3-phosphate => Phosphatidylglycerophosphate (dihexadec-9-enoyl, n-C16:1) + H+ + CMP | cytosol | 2.7.8.5 | ECP_1852 | -
phosphatidylglycerol phosphate phosphatase (n-C16:1) | H2O + Phosphatidylglycerophosphate (dihexadec-9-enoyl, n-C16:1) => Phosphate + Phosphatidylglycerol (dihexadec-9-enoyl, n-C16:1) | cytosol | 3.1.3.27 | ECP_1331 or ECP_0477 | -
cyclopropane fatty acid synthase (Phosphatidylglycerol, n-C16:0) | 2 S-Adenosyl-L-methionine + Phosphatidylglycerol (dihexadec-9-enoyl, n-C16:1) => 2 S-Adenosyl-L-homocysteine + cyclopropane phosphatidylglycerol (dihexadec-9,10-cyclo-anoyl, n-C16:0 cyclo) + 2 H+ | cytosol | 2.1.1.79 | ECP_1608 | -
Lysophospholipase L2 (acyltransferase, 2-acyl-glycerophosphoethanolamine, n-C16:1) | 2-Acyl-sn-glycero-3-phosphoethanolamine (n-C16:1) + Phosphatidylglycerol (dihexadec-9-enoyl, n-C16:1) => sn-Glycero-3-phosphoethanolamine + acyl phosphatidylglycerol (n-C16:1) | cytosol | - | ECP_4019 | -
Lysophospholipase L2 (acyltransferase, 2-acyl-glycerophosphoglycerol, n-C16:1) | 2-Acyl-sn-glycero-3-phosphoglycerol (n-C16:1) + Phosphatidylglycerol (dihexadec-9-enoyl, n-C16:1) => acyl phosphatidylglycerol (n-C16:1) + Glycerophosphoglycerol | cytosol | - | ECP_4019 | -
Phosphatidylserine syntase (n-C16:1) | CDP-1,2-dihexadec-9-enoylglycerol + L-Serine => phosphatidylserine (dihexadec-9-enoyl, n-C16:1) + H+ + CMP | cytosol | 2.7.8.8 | ECP_2587 | -
Phosphatidylserine decarboxylase (n-C16:1) | H+ + phosphatidylserine (dihexadec-9-enoyl, n-C16:1) => CO2 + phosphatidylethanolamine (dihexadec-9enoyl, n-C16:1) | cytosol | 4.1.1.65 | ECP_4404 | -
cyclopropane fatty acid synthase (Phosphatidylethanolamine, n-C16:0) | 2 S-Adenosyl-L-methionine + phosphatidylethanolamine (dihexadec-9enoyl, n-C16:1) => cyclopropane phosphatidylethanolamine (dihexadec-9,10-cyclo-anoyl, n-C16:0 cyclo) + 2 S-Adenosyl-L-homocysteine + 2 H+ | cytosol | 2.1.1.79 | ECP_1608 | -
acyl-phosphate:glycerol-3-phosphate acyltransferase (C18:0) | Glycerol 3-phosphate + Octadecanoyl-phosphate (n-C18:0) => 1-octadecanoyl-sn-glycerol 3-phosphate + H+ + Phosphate | cytosol | - | ECP_3149 | -
1-octadecanoyl-sn-glycerol 3-phosphate O-acyltransferase (n-C18:0) | 1-octadecanoyl-sn-glycerol 3-phosphate + Octadecanoyl-ACP (n-C18:0ACP) => 1,2-dioctadecanoyl-sn-glycerol 3-phosphate + acyl carrier protein | cytosol | 2.3.1.51 | ECP_3107 | -
CDP-diacylglycerol synthetase (n-C18:0) | 1,2-dioctadecanoyl-sn-glycerol 3-phosphate + CTP + H+ => Diphosphate + CDP-1,2-dioctadecanoylglycerol | cytosol | 2.7.7.41 | ECP_0183 | -
CDP-Diacylglycerol pyrophostatase (n-C18:0) | H2O + CDP-1,2-dioctadecanoylglycerol => 2 H+ + CMP + 1,2-dioctadecanoyl-sn-glycerol 3-phosphate | cytosol | 3.6.1.26 | ECP_4127 | -
Phosphatidate phosphatase (n-C18:0) | H2O + 1,2-dioctadecanoyl-sn-glycerol 3-phosphate => 1,2-Diacyl-sn-glycerol (dioctadecanoyl, n-C18:0) + Phosphate | cytosol | - | ECP_1331 | -
diacylglycerol kinase (n-C18:0) | ATP + 1,2-Diacyl-sn-glycerol (dioctadecanoyl, n-C18:0) => 1,2-dioctadecanoyl-sn-glycerol 3-phosphate + H+ + ADP | cytosol | - | ECP_4260 | -
Phosphatidylglycerol synthase (n-C18:0) | CDP-1,2-dioctadecanoylglycerol + Glycerol 3-phosphate => H+ + CMP + Phosphatidylglycerophosphate (dioctadecanoyl, n-C18:0) | cytosol | 2.7.8.5 | ECP_1852 | -
phosphatidylglycerol phosphate phosphatase (n-C18:0) | H2O + Phosphatidylglycerophosphate (dioctadecanoyl, n-C18:0) => Phosphatidylglycerol (dioctadecanoyl, n-C18:0) + Phosphate | cytosol | 3.1.3.27 | ECP_0477 or ECP_1331 | -
Lysophospholipase L2 (acyltransferase, 2-acyl-glycerophosphoethanolamine, n-C18:0) | Phosphatidylglycerol (dioctadecanoyl, n-C18:0) + 2-Acyl-sn-glycero-3-phosphoethanolamine (n-C18:0) => sn-Glycero-3-phosphoethanolamine + acyl phosphatidylglycerol (n-C18:0) | cytosol | - | ECP_4019 | -
Lysophospholipase L2 (acyltransferase, 2-acyl-glycerophosphoglycerol, n-C18:0) | Phosphatidylglycerol (dioctadecanoyl, n-C18:0) + 2-Acyl-sn-glycero-3-phosphoglycerol (n-C18:0) => Glycerophosphoglycerol + acyl phosphatidylglycerol (n-C18:0) | cytosol | - | ECP_4019 | -
Phosphatidylserine syntase (n-C18:0) | CDP-1,2-dioctadecanoylglycerol + L-Serine => phosphatidylserine (dioctadecanoyl, n-C18:0) + H+ + CMP | cytosol | 2.7.8.8 | ECP_2587 | -
Phosphatidylserine decarboxylase (n-C18:0) | phosphatidylserine (dioctadecanoyl, n-C18:0) + H+ => CO2 + phosphatidylethanolamine (dioctadecanoyl, n-C18:0) | cytosol | 4.1.1.65 | ECP_4404 | -
acyl-phosphate:glycerol-3-phosphate acyltransferase (C18:1) | Glycerol 3-phosphate + Octadecanoyl-phosphate (n-C18:1) => 1-octadec-11-enoyl-sn-glycerol 3-phosphate + H+ + Phosphate | cytosol | - | ECP_3149 | -
1-octadec-7-enoyl-sn-glycerol 3-phosphate O-acyltransferase (n-C18:1) | 1-octadec-11-enoyl-sn-glycerol 3-phosphate + cis-octadec-11-enoyl-[acyl-carrier protein] (n-C18:1) => acyl carrier protein + 1,2-dioctadec-11-enoyl-sn-glycerol 3-phosphate | cytosol | 2.3.1.51 | ECP_3107 | -
CDP-diacylglycerol synthetase (n-C18:1) | CTP + H+ + 1,2-dioctadec-11-enoyl-sn-glycerol 3-phosphate => CDP-1,2-dioctadec-11-enoylglycerol + Diphosphate | cytosol | 2.7.7.41 | ECP_0183 | -
CDP-Diacylglycerol pyrophostatase (n-C18:1) | H2O + CDP-1,2-dioctadec-11-enoylglycerol => 2 H+ + CMP + 1,2-dioctadec-11-enoyl-sn-glycerol 3-phosphate | cytosol | 3.6.1.26 | ECP_4127 | -
Phosphatidate phosphatase (n-C18:1) | H2O + 1,2-dioctadec-11-enoyl-sn-glycerol 3-phosphate => Phosphate + 1,2-Diacyl-sn-glycerol (dioctadec-11-enoyl, n-C18:1) | cytosol | - | ECP_1331 | -
diacylglycerol kinase (n-C18:1) | ATP + 1,2-Diacyl-sn-glycerol (dioctadec-11-enoyl, n-C18:1) => H+ + 1,2-dioctadec-11-enoyl-sn-glycerol 3-phosphate + ADP | cytosol | - | ECP_4260 | -
Phosphatidylglycerol synthase (n-C18:1) | CDP-1,2-dioctadec-11-enoylglycerol + Glycerol 3-phosphate => Phosphatidylglycerophosphate (dioctadec-11-enoyl, n-C18:1) + H+ + CMP | cytosol | 2.7.8.5 | ECP_1852 | -
phosphatidylglycerol phosphate phosphatase (n-C18:1) | H2O + Phosphatidylglycerophosphate (dioctadec-11-enoyl, n-C18:1) => Phosphatidylglycerol (dioctadec-11-enoyl, n-C18:1) + Phosphate | cytosol | 3.1.3.27 | ECP_1331 or ECP_0477 | -
cyclopropane fatty acid synthase (Phosphatidylglycerol, n-C18:0) | 2 S-Adenosyl-L-methionine + Phosphatidylglycerol (dioctadec-11-enoyl, n-C18:1) => 2 S-Adenosyl-L-homocysteine + 2 H+ + cyclopropane phosphatidylglycerol (dioctadec-11,12-cyclo-anoyl, n-C18:0 cyclo) | cytosol | 2.1.1.79 | ECP_1608 | -
Lysophospholipase L2 (acyltransferase, 2-acyl-glycerophosphoethanolamine, n-C18:1) | 2-Acyl-sn-glycero-3-phosphoethanolamine (n-C18:1) + Phosphatidylglycerol (dioctadec-11-enoyl, n-C18:1) => sn-Glycero-3-phosphoethanolamine + acyl phosphatidylglycerol (n-C18:1) | cytosol | - | ECP_4019 | -
Lysophospholipase L2 (acyltransferase, 2-acyl-glycerophosphoglycerol, n-C18:1) | 2-Acyl-sn-glycero-3-phosphoglycerol (n-C18:1) + Phosphatidylglycerol (dioctadec-11-enoyl, n-C18:1) => acyl phosphatidylglycerol (n-C18:1) + Glycerophosphoglycerol | cytosol | - | ECP_4019 | -
Phosphatidylserine syntase (n-C18:1) | CDP-1,2-dioctadec-11-enoylglycerol + L-Serine => phosphatidylserine (dioctadec-11-enoyl, n-C18:1) + H+ + CMP | cytosol | 2.7.8.8 | ECP_2587 | -
Phosphatidylserine decarboxylase (n-C18:1) | phosphatidylserine (dioctadec-11-enoyl, n-C18:1) + H+ => phosphatidylethanolamine (dioctadec-11-enoyl, n-C18:1) + CO2 | cytosol | 4.1.1.65 | ECP_4404 | -
cyclopropane fatty acid synthase (Phosphatidylethanolamine, n-C18:0) | phosphatidylethanolamine (dioctadec-11-enoyl, n-C18:1) + 2 S-Adenosyl-L-methionine => 2 S-Adenosyl-L-homocysteine + 2 H+ + cyclopropane phosphatidylethanolamine (dioctadec-11,12-cyclo-anoyl, n-C18:0 cyclo) | cytosol | 2.1.1.79 | ECP_1608 | -
glycerol-3-phosphate acyltransferase (C12:0) | Glycerol 3-phosphate + Dodecanoyl-ACP (n-C12:0ACP) => acyl carrier protein + 1-dodecanoyl-sn-glycerol 3-phosphate | cytosol | 2.3.1.15 | ECP_1086 and plsB | -
glycerol-3-phosphate acyltransferase (C14:0) | Myristoyl-ACP (n-C14:0ACP) + Glycerol 3-phosphate => acyl carrier protein + 1-tetradecanoyl-sn-glycerol 3-phosphate | cytosol | 2.3.1.15 | ECP_1086 and plsB | -
glycerol-3-phosphate acyltransferase (C14:1) | Glycerol 3-phosphate + cis-tetradec-7-enoyl-[acyl-carrier protein] (n-C14:1) => 1-tetradec-7-enoyl-sn-glycerol 3-phosphate + acyl carrier protein | cytosol | 2.3.1.15 | ECP_1086 and plsB | -
glycerol-3-phosphate acyltransferase (C16:0) | Glycerol 3-phosphate + Palmitoyl-ACP (n-C16:0ACP) => 1-hexadecanoyl-sn-glycerol 3-phosphate + acyl carrier protein | cytosol | 2.3.1.15 | ECP_1086 and plsB | -
glycerol-3-phosphate acyltransferase (C16:1) | Glycerol 3-phosphate + cis-hexadec-9-enoyl-[acyl-carrier protein] (n-C16:1) => acyl carrier protein + 1-hexadec-9-enoyl-sn-glycerol 3-phosphate | cytosol | 2.3.1.15 | ECP_1086 and plsB | -
glycerol-3-phosphate acyltransferase (C18:0) | Glycerol 3-phosphate + Octadecanoyl-ACP (n-C18:0ACP) => acyl carrier protein + 1-octadecanoyl-sn-glycerol 3-phosphate | cytosol | 2.3.1.15 | ECP_1086 and plsB | -
glycerol-3-phosphate acyltransferase (C18:1) | Glycerol 3-phosphate + cis-octadec-11-enoyl-[acyl-carrier protein] (n-C18:1) => 1-octadec-11-enoyl-sn-glycerol 3-phosphate + acyl carrier protein | cytosol | 2.3.1.15 | ECP_1086 and plsB | -
Phosphatidylserine syntase (n-C14:0) | CDP-1,2-ditetradecanoylglycerol + L-Serine => H+ + phosphatidylserine (ditetradecanoyl, n-C14:0) + CMP | cytosol | - | ECP_2587 | -
Phosphatidylserine decarboxylase (n-C14:0) | H+ + phosphatidylserine (ditetradecanoyl, n-C14:0) => CO2 + phosphatidylethanolamine (ditetradecanoyl, n-C14:0) | cytosol | - | ECP_4404 | -
Lysophospholipase L2 (acyltransferase, 2-acyl-glycerophosphoglycerol, n-C12:0) | 2-Acyl-sn-glycero-3-phosphoglycerol (n-C12:0) + Phosphatidylglycerol (didodecanoyl, n-C12:0) => acyl phosphatidylglycerol (n-C12:0) + Glycerophosphoglycerol | cytosol | - | ECP_4019 | -
Phosphatidylserine syntase (n-C12:0) | L-Serine + CDP-1,2-didodecanoylglycerol => phosphatidylserine (didodecanoyl, n-C12:0) + H+ + CMP | cytosol | 2.7.8.8 | ECP_2587 | -
Phosphatidylserine decarboxylase (n-C12:0) | phosphatidylserine (didodecanoyl, n-C12:0) + H+ => CO2 + phosphatidylethanolamine (didodecanoyl, n-C12:0) | cytosol | 4.1.1.65 | ECP_4404 | -
acylphosphatase (C12:0) | H2O + Dodecanoly-phosphate (n-C12:0) => Dodecanoate (n-C12:0) + 2 H+ + Phosphate | cytosol | - | ECP_0974 | -
2-acyl-glycerophospho-ethanolamine acyltransferase (n-C12:0) | ATP + Dodecanoate (n-C12:0) + 2-Acyl-sn-glycero-3-phosphoethanolamine (n-C12:0) => AMP + phosphatidylethanolamine (didodecanoyl, n-C12:0) + Diphosphate | cytosol | - | ECP_2849 | -
2-acyl-glycerophospho-glycerol acyltransferase (n-C12:0) | ATP + Dodecanoate (n-C12:0) + 2-Acyl-sn-glycero-3-phosphoglycerol (n-C12:0) => AMP + Diphosphate + Phosphatidylglycerol (didodecanoyl, n-C12:0) | cytosol | - | ECP_2849 | -
acyl-(acyl carrier protein):phosphate acyltransferase (C14:0) | H+ + Phosphate + Myristoyl-ACP (n-C14:0ACP) => acyl carrier protein + Tetradecanoyl-phosphate (n-C14:0) | cytosol | - | ECP_1086 and ECP_1082 | -
acylphosphatase (C14:0) | H2O + Tetradecanoyl-phosphate (n-C14:0) => 2 H+ + tetradecanoate (n-C14:0) + Phosphate | cytosol | - | ECP_0974 | -
2-acyl-glycerophospho-ethanolamine acyltransferase (n-C14:0) | ATP + tetradecanoate (n-C14:0) + 2-Acyl-sn-glycero-3-phosphoethanolamine (n-C14:0) => AMP + phosphatidylethanolamine (ditetradecanoyl, n-C14:0) + Diphosphate | cytosol | - | ECP_2849 | -
2-acyl-glycerophospho-glycerol acyltransferase (n-C14:0) | 2-Acyl-sn-glycero-3-phosphoglycerol (n-C14:0) + tetradecanoate (n-C14:0) + ATP => AMP + Diphosphate + Phosphatidylglycerol (ditetradecanoyl, n-C14:0) | cytosol | - | ECP_2849 | -
acyl-(acyl carrier protein):phosphate acyltransferase (C14:1) | cis-tetradec-7-enoyl-[acyl-carrier protein] (n-C14:1) + H+ + Phosphate => Tetradecanoyl-phosphate (n-C14:1) + acyl carrier protein | cytosol | - | ECP_1086 and ECP_1082 | -
acylphosphatase (C14:1) | H2O + Tetradecanoyl-phosphate (n-C14:1) => 2 H+ + Phosphate + tetradecenoate (n-C14:1) | cytosol | - | ECP_0974 | -
2-acyl-glycerophospho-ethanolamine acyltransferase (n-C14:1) | ATP + tetradecenoate (n-C14:1) + 2-Acyl-sn-glycero-3-phosphoethanolamine (n-C14:1) => phosphatidylethanolamine (ditetradec-7-enoyl, n-C14:1) + AMP + Diphosphate | cytosol | - | ECP_2849 | -
2-acyl-glycerophospho-glycerol acyltransferase (n-C14:1) | ATP + 2-Acyl-sn-glycero-3-phosphoglycerol (n-C14:1) + tetradecenoate (n-C14:1) => AMP + Phosphatidylglycerol (ditetradec-7-enoyl, n-C14:1) + Diphosphate | cytosol | - | ECP_2849 | -
acyl-(acyl carrier protein):phosphate acyltransferase (C16:0) | H+ + Phosphate + Palmitoyl-ACP (n-C16:0ACP) => Hexadecanoyl-phosphate (n-C16:0) + acyl carrier protein | cytosol | - | ECP_1086 and ECP_1082 | -
acylphosphatase (C16:0) | H2O + Hexadecanoyl-phosphate (n-C16:0) => Hexadecanoate (n-C16:0) + 2 H+ + Phosphate | cytosol | - | ECP_0974 | -
2-acyl-glycerophospho-ethanolamine acyltransferase (n-C16:0) | 2-Acyl-sn-glycero-3-phosphoethanolamine (n-C16:0) + ATP + Hexadecanoate (n-C16:0) => AMP + phosphatidylethanolamine (dihexadecanoyl, n-C16:0) + Diphosphate | cytosol | 2.3.1.40 | ECP_2849 | -
2-acyl-glycerophospho-glycerol acyltransferase (n-C16:0) | ATP + Hexadecanoate (n-C16:0) + 2-Acyl-sn-glycero-3-phosphoglycerol (n-C16:0) => AMP + Phosphatidylglycerol (dihexadecanoyl, n-C16:0) + Diphosphate | cytosol | - | ECP_2849 | -
acyl-(acyl carrier protein):phosphate acyltransferase (C16:1) | cis-hexadec-9-enoyl-[acyl-carrier protein] (n-C16:1) + H+ + Phosphate => Hexadecanoyl-phosphate (n-C16:1) + acyl carrier protein | cytosol | - | ECP_1086 and ECP_1082 | -
acylphosphatase (C16:1) | H2O + Hexadecanoyl-phosphate (n-C16:1) => 2 H+ + Phosphate + Hexadecenoate (n-C16:1) | cytosol | - | ECP_0974 | -
2-acyl-glycerophospho-ethanolamine acyltransferase (n-C16:1) | ATP + Hexadecenoate (n-C16:1) + 2-Acyl-sn-glycero-3-phosphoethanolamine (n-C16:1) => AMP + Diphosphate + phosphatidylethanolamine (dihexadec-9enoyl, n-C16:1) | cytosol | - | ECP_2849 | -
2-acyl-glycerophospho-glycerol acyltransferase (n-C16:1) | 2-Acyl-sn-glycero-3-phosphoglycerol (n-C16:1) + ATP + Hexadecenoate (n-C16:1) => AMP + Diphosphate + Phosphatidylglycerol (dihexadec-9-enoyl, n-C16:1) | cytosol | - | ECP_2849 | -
acyl-(acyl carrier protein):phosphate acyltransferase (C18:0) | Octadecanoyl-ACP (n-C18:0ACP) + H+ + Phosphate => acyl carrier protein + Octadecanoyl-phosphate (n-C18:0) | cytosol | - | ECP_1086 and ECP_1082 | -
acylphosphatase (C18:0) | H2O + Octadecanoyl-phosphate (n-C18:0) => 2 H+ + octadecanoate (n-C18:0) + Phosphate | cytosol | - | ECP_0974 | -
2-acyl-glycerophospho-ethanolamine acyltransferase (n-C18:0) | ATP + 2-Acyl-sn-glycero-3-phosphoethanolamine (n-C18:0) + octadecanoate (n-C18:0) => AMP + Diphosphate + phosphatidylethanolamine (dioctadecanoyl, n-C18:0) | cytosol | 2.3.1.40 | ECP_2849 | -
2-acyl-glycerophospho-glycerol acyltransferase (n-C18:0) | ATP + 2-Acyl-sn-glycero-3-phosphoglycerol (n-C18:0) + octadecanoate (n-C18:0) => Phosphatidylglycerol (dioctadecanoyl, n-C18:0) + AMP + Diphosphate | cytosol | - | ECP_2849 | -
acyl-(acyl carrier protein):phosphate acyltransferase (C18:1) | H+ + Phosphate + cis-octadec-11-enoyl-[acyl-carrier protein] (n-C18:1) => acyl carrier protein + Octadecanoyl-phosphate (n-C18:1) | cytosol | - | ECP_1086 and ECP_1082 | -
acylphosphatase (C18:1) | H2O + Octadecanoyl-phosphate (n-C18:1) => 2 H+ + Phosphate + octadecenoate (n-C18:1) | cytosol | - | ECP_0974 | -
2-acyl-glycerophospho-ethanolamine acyltransferase (n-C18:1) | 2-Acyl-sn-glycero-3-phosphoethanolamine (n-C18:1) + ATP + octadecenoate (n-C18:1) => phosphatidylethanolamine (dioctadec-11-enoyl, n-C18:1) + AMP + Diphosphate | cytosol | - | ECP_2849 | -